Nucleotide interconversion in Escherichia coli HM605
Subsystem of AGORA2 Escherichia coli HM605, a genome-scale metabolic model of Escherichia coli HM605, version 2.01. It holds 86 reactions and 77 genes.

- 2,3-cyclic UMP(1-) + Water → 3-UMP(2-) + proton in the cytosol. 2,3-Cyclic UMP 3-nucleotidohydrolase (EC 3.1.4.16), encoded by ECHM_RS08085.
- 2,3-Cyclic CMP + Water → 3-cmp + proton in the cytosol. 2,3-Cyclic CMP 3-nucleotidohydrolase (EC 3.1.4.16), encoded by ECHM_RS08085.
- 2,3-Cyclic AMP + Water → 3-AMP(2-) + proton in the cytosol. 2,3-Cyclic AMP 3-nucleotidohydrolase (EC 3.1.4.16), encoded by ECHM_RS08085.
- 2,3-Cyclic GMP + Water → 3-GMP + proton in the cytosol. 2,3-Cyclic GMP 3-nucleotidohydrolase (EC 3.1.4.16), encoded by ECHM_RS08085.
- AMP + ATP ⇌ 2 ADP in the cytosol. Adenylate Kinase (EC 2.7.4.3), encoded by 752789.3.824_17.peg.
- AMP + GTP ⇌ ADP + GDP in the cytosol. Adentylate Kinase (GTP) (EC 2.7.4.10, 2.7.4.4), encoded by 752789.3.824_17.peg.
- ATP → 3,5-cyclic AMP(1-) + Diphosphate in the cytosol. Adenylate Cyclase (EC 4.6.1.1), encoded by (WP_000281691.1 or ECHM_RS10870 or ECHM_RS14615) or (WP_000281691.1 or ECHM_RS14615 or ECHM_RS10870).
- 3,5-cyclic AMP(1-) + Water → AMP + proton in the cytosol. 3, 5-Cyclic-Nucleotide Phosphodiesterase (EC 3.1.4.17, 3.1.4.53), encoded by ECHM_RS14730 or ECHM_RS24710.
- ADPribose + Water → AMP + 2 proton + alpha-D-Ribose 5-phosphate in the cytosol. ADPribose Diphosphatase (EC 3.6.1.13), encoded by WP_000917117.1 or ECHM_RS14720.
- AMP + Water → Adenine + alpha-D-Ribose 5-phosphate in the cytosol. AMP nucleosidase (EC 3.2.2.4), encoded by WP_001060227.1 or ECHM_RS21065.
- Adenine + Water + proton → Hypoxanthine + Ammonium in the cytosol. adenine deaminase (EC 3.5.4.2), encoded by WP_001065732.1 or ECHM_RS11505.
- Water + Hypoxanthine + Nicotinamide adenine dinucleotide → proton + Nicotinamide adenine dinucleotide - reduced + Xanthine in the cytosol. hypoxanthine dehydrogenase (EC 1.17.1.4), encoded by ECHM_RS16080 or ECHM_RS16075 or ECHM_RS16070.
- hydrogenphosphate + xanthosine ⇌ alpha-D-Ribose 1-phosphate + Xanthine in the cytosol. Purine-Nucleoside Phosphorylase (Xanthosine) (EC 2.4.2.-, 2.4.2.1), encoded by ECHM_RS06775 or ECHM_RS18370 or (WP_000283878.1 or WP_000224879.1).
- Adenosine + hydrogenphosphate ⇌ Adenine + alpha-D-Ribose 1-phosphate in the cytosol. Purine-Nucleoside Phosphorylase (Adenosine) (EC 2.4.2.1), encoded by ECHM_RS06775 or ECHM_RS18370 or (WP_000283878.1 or WP_000224879.1).
- P(1),P(4)-bis(5-adenosyl) tetraphosphate(4-) + Water → 2 ADP + 2 proton in the cytosol. Ap4A hydrolase (EC 3.6.1.41), encoded by ECHM_RS06425.
- Water + adenosine 3,5-bismonophosphate(4-) → AMP + hydrogenphosphate in the cytosol. 3, 5-Bisphosphate Nucleotidase (EC 3.1.3.7, 3.1.3.97), encoded by ECHM_RS08080.
- 3,5-Cyclic nucleotide + Water ⇌ Nucleoside 5-phosphate in the cytosol. 3,5-Cyclic-nucleotide 5-nucleotidohydrolase, encoded by ECHM_RS14730 or ECHM_RS24710.
- ATP + Cytidine → ADP + CMP + proton in the cytosol. ATPcytidine 5-Phosphotransferase (EC 2.7.1.213, 2.7.1.48), encoded by ECHM_RS20545 or WP_001295424.1 or (ECHM_RS16445 or WP_000808350.1).
- Cytidine + GTP → CMP + GDP + proton in the cytosol. cytidine kinase (GTP) (EC 2.7.1.213, 2.7.1.48), encoded by ECHM_RS20545 or WP_001295424.1 or (ECHM_RS16445 or WP_000808350.1).
- ATP + CMP ⇌ ADP + CDP in the cytosol. Cytidylate Kinase (CMP) (EC 2.7.4.14, 2.7.4.25), encoded by WP_000125016.1 or ECHM_RS02355.
- AMP + CTP ⇌ ADP + CDP in the cytosol. adenylate kinase (CTP), encoded by 752789.3.824_17.peg.
- ATP + CDP ⇌ ADP + CTP in the cytosol. Nucleoside-Diphosphate Kinase (ATP:CDP) (EC 2.7.4.6), encoded by ECHM_RS17905 or WP_000963841.1.
- CTP + Water + proton → Ammonium + UTP in the cytosol. dCTP deaminase (EC 3.5.4.13), encoded by WP_001234777.1 or ECHM_RS20550.
- ATP + Ammonium + UTP → ADP + CTP + 2 proton + hydrogenphosphate in the cytosol. CTP Synthase (NH3) (EC 6.3.4.2), encoded by ECHM_RS16565 or (WP_000207671.1 or ECHM_RS14090).
- CTP + Reduced thioredoxin → dCTP + Water + Oxidized thioredoxin in the cytosol. ribonucleoside-triphosphate reductase (CTP) (EC 1.17.4.2), encoded by ECHM_RS07985.
- AMP + dCTP ⇌ ADP + dCDP in the cytosol. adenylate kinase (dCTP), encoded by 752789.3.824_17.peg.
- ATP + dCMP ⇌ ADP + dCDP in the cytosol. Cytidylate Kinase (dCMP) (EC 2.7.4.13, 2.7.4.14, 2.7.4.25), encoded by ECHM_RS02355 or WP_000125016.1.
- ATP + dCDP ⇌ ADP + dCTP in the cytosol. Nucleoside-Diphosphate Kinase (ATP:dCDP) (EC 2.7.4.6), encoded by ECHM_RS17905 or WP_000963841.1.
- dCTP + Water + proton → dUTP + Ammonium in the cytosol. dCTP deaminase (EC 3.5.4.13), encoded by WP_001234777.1 or ECHM_RS20550.
- AMP + dUTP ⇌ ADP + dUDP in the cytosol. adenylate kinase (dUTP), encoded by 752789.3.824_17.peg.
- ATP + dUDP ⇌ ADP + dUTP in the cytosol. Nucleoside-Diphosphate Kinase (ATP:dUDP) (EC 2.7.4.6), encoded by ECHM_RS17905 or WP_000963841.1.
- ATP + dUMP ⇌ ADP + dUDP in the cytosol. ATP:dUMP Phosphotransferase (EC 3.2.1.18), encoded by ECHM_RS11645 or WP_001295237.1 or ECHM_RS09135.
- Cytidine + UTP → CMP + proton + UDP in the cytosol. UTPcytidine 5-phosphotransferase (EC 2.7.1.48), encoded by ECHM_RS20545 or WP_001295424.1 or (WP_000808350.1 or ECHM_RS16445).
- ATP + UDP ⇌ ADP + UTP in the cytosol. Nucleoside-Diphosphate Kinase (ATP:UDP) (EC 2.7.4.6), encoded by 752789.3.3594_16.peg.
- Reduced thioredoxin + UTP → dUTP + Water + Oxidized thioredoxin in the cytosol. ribonucleoside-triphosphate reductase (UTP) (EC 1.17.4.2), encoded by ECHM_RS07985.
- AMP + UTP ⇌ ADP + UDP in the cytosol. Uridine triphosphate:AMP phosphotransferase (EC 2.7.4.10), encoded by 752789.3.824_17.peg.
- CDP + Reduced thioredoxin → dCDP + Water + Oxidized thioredoxin in the cytosol. Ribonucleoside-Diphosphate Reductase (CDP) (EC 1.17.4.1), encoded by ECHM_RS19480 or (ECHM_RS17105 and ECHM_RS17095 and ECHM_RS17100) or ECHM_RS19485.
- ATP + dGMP ⇌ ADP + dGDP in the cytosol. Deoxyguanylate Kinase (dGMP:ATP) (EC 2.7.4.12, 2.7.4.13, 2.7.4.8), encoded by (ECHM_RS11645 or WP_001295237.1 or ECHM_RS09135) or (WP_001295237.1 or ECHM_RS09135 or ECHM_RS11645).
- AMP + dGTP ⇌ ADP + dGDP in the cytosol. adenylate kinase (dGTP), encoded by 752789.3.824_17.peg.
- ATP + dGDP ⇌ ADP + dGTP in the cytosol. Nucleoside-Diphosphate Kinase (ATP:dGDP) (EC 2.7.4.6), encoded by ECHM_RS17905 or WP_000963841.1.
- dGTP + Water → Deoxyguanosine + triphosphate(5-) in the cytosol. Nucleoside triphosphate tripolyhydrolase (EC 3.1.5.1), encoded by WP_000057086.1.
- AMP + triphosphate(5-) ⇌ ADP + Diphosphate in the cytosol. adenylate kinase (Inorganic triphosphate) (EC 2.7.4.3), encoded by WP_001331495.1 or ECHM_RS04355.
- ATP + Deoxyuridine → ADP + dUMP + proton in the cytosol. Deoxyuridine Kinase (ATP:Deoxyuridine) (EC 2.7.1.145, 2.7.1.21), encoded by (WP_000068076.1 or ECHM_RS00545) or WP_001173653.1.
- dUMP + 5,10-Methylenetetrahydrofolate → 7,8-Dihydrofolate + dTMP in the cytosol. Thymidylate Synthase (EC 2.1.1.45), encoded by 752789.3.3238_20.peg.
- ATP + dTMP → ADP + dTDP in the cytosol. DTMP Kinase (EC 2.7.4.12, 2.7.4.13, 2.7.4.9), encoded by WP_001257012.1 or ECHM_RS01525.
- AMP + dTTP ⇌ ADP + dTDP in the cytosol. adenylate kinase (dTTP), encoded by 752789.3.824_17.peg.
- ATP + dTDP ⇌ ADP + dTTP in the cytosol. Nucleoside-Diphosphate Kinase (ATP:dTDP) (EC 2.7.4.6), encoded by ECHM_RS17905 or WP_000963841.1.
- Deoxyuridine + hydrogenphosphate ⇌ 2-Deoxy-D-ribose 1-phosphate + uracil in the cytosol. Deoxyuridine Phosphorylase (EC 2.4.2.1, 2.4.2.2, 2.4.2.3, 2.4.2.4), encoded by ECHM_RS06775 or (WP_000283878.1 or WP_000224879.1).
- Guanosine 3-diphosphate 5-triphosphate + Water → proton + hydrogenphosphate + Guanosine 3,5-bis(diphosphate) in the cytosol. guanosine-5-triphosphate,3-diphosphate diphosphatase (EC 3.6.1.40), encoded by ECHM_RS11005 or WP_001314257.1.
- Water + Guanosine 3,5-bis(diphosphate) → GDP + Diphosphate in the cytosol. guanosine-3,5-bis(diphosphate) 3-diphosphatase (EC 3.1.7.2), encoded by ECHM_RS16545 or ECHM_RS11635.
- Water + Inosine → Hypoxanthine + D-ribose in the cytosol. Inosine hydrolase (EC 3.2.2.8), encoded by ECHM_RS06545 or ECHM_RS19835.
- ATP + GDP ⇌ ADP + GTP in the cytosol. Nucleoside-Diphosphate Kinase (ATP:GDP) (EC 2.7.4.6), encoded by ECHM_RS17905 or WP_000963841.1.
- ATP + dIDP ⇌ ADP + dITP(4-) in the cytosol. Nucleoside-Diphosphate Kinase (ATP:DIDP) (EC 2.7.4.6), encoded by WP_000963841.1.
- ATP + Nucleoside phosphate ⇌ ADP + Nucleoside diphosphate in the cytosol. ATP:nucleoside-phosphate phosphotransferase, encoded by ECHM_RS09135 or WP_001295237.1 or ECHM_RS11645.
- dAMP(2-) + Water → 2-deoxyadenosine + hydrogenphosphate in the cytosol. 5-Nucleotidase (dAMP) (EC 3.1.3.5, 3.1.3.89), encoded by ECHM_RS04325 or ECHM_RS10080 or ECHM_RS10075 or ECHM_RS10065.
- 2-deoxyadenosine + Water + proton → Deoxyinosine + Ammonium in the cytosol. Deoxyadenosine Deaminase (EC 3.5.4.4), encoded by WP_000567511.1 or ECHM_RS22925.
- AMP + Water → Adenosine + hydrogenphosphate in the cytosol. 5-Nucleotidase (AMP) (EC 3.1.3.5), encoded by ECHM_RS04325 or ECHM_RS10075 or ECHM_RS10080 or ECHM_RS10065.
- Adenosine + ATP → ADP + AMP + proton in the cytosol. Adenosine Kinase (EC 2.7.1.20, 2.7.1.74), encoded by WP_001269535.1 or ECHM_RS06165.
- dGMP + Water → Deoxyguanosine + hydrogenphosphate in the cytosol. 5-Nucleotidase (dGMP) (EC 3.1.3.5, 3.1.3.89), encoded by ECHM_RS10075 or ECHM_RS10080 or ECHM_RS10065 or ECHM_RS04325.
- 3,5-cyclic GMP(1-) + Water → GMP + proton in the cytosol. 3, 5-Cyclic-Nucleotide Phosphodiesterase (EC 3.1.4.17, 3.1.4.35), encoded by ECHM_RS24710 or ECHM_RS14730.
- ATP + GMP ⇌ ADP + GDP in the cytosol. Guanylate Kinase (GMP:ATP) (EC 2.7.4.8), encoded by (ECHM_RS09135 or WP_001295237.1 or ECHM_RS11645) or (WP_001295237.1 or ECHM_RS09135 or ECHM_RS11645).
- dATP + GMP ⇌ dADP + GDP in the cytosol. guanylate kinase (GMPdATP) (EC 2.7.4.8), encoded by ECHM_RS11645 or ECHM_RS09135 or WP_001295237.1.
- AMP + dATP ⇌ ADP + dADP in the cytosol. adenylate kinase (dATP), encoded by 752789.3.824_17.peg.
- ATP + dADP ⇌ ADP + dATP in the cytosol. Nucleoside-Diphosphate Kinase (ATP:dADP) (EC 2.7.4.6), encoded by ECHM_RS17905 or WP_000963841.1.
- ATP + dAMP(2-) ⇌ ADP + dADP in the cytosol. ATP:AMP Phosphotransferase Ec:2.7.4.11, encoded by ECHM_RS04355 or WP_001331495.1.
- GMP + 2 proton + Nicotinamide adenine dinucleotide phosphate - reduced → IMP + Nicotinamide adenine dinucleotide phosphate + Ammonium in the cytosol. GMP Reductase (EC 1.7.1.7), encoded by 752789.3.1188.peg.
- L-aspartate + GTP + IMP → N6-(1,2-Dicarboxyethyl)-AMP + GDP + 2 proton + hydrogenphosphate in the cytosol. Adenylosuccinate Synthase (EC 6.3.4.4), encoded by 752789.3.1629.peg.
- Water + IMP + Nicotinamide adenine dinucleotide → proton + Nicotinamide adenine dinucleotide - reduced + Xanthosine 5-phosphate in the cytosol. IMP Dehydrogenase (EC 1.1.1.205), encoded by 752789.3.3608_19.peg.
- ATP + L-glutamine + Water + Xanthosine 5-phosphate → AMP + L-glutamate + GMP + 2 proton + Diphosphate in the cytosol. GMP Synthase (EC 6.3.5.2), encoded by 752789.3.3607_17.peg.
- GMP + Water → Guanosine + hydrogenphosphate in the cytosol. 5-Nucleotidase (GMP) (EC 3.1.3.5), encoded by ECHM_RS10065 or ECHM_RS10075 or ECHM_RS10080 or ECHM_RS04325.
- Guanosine + Water → Guanine + D-ribose in the cytosol. Guanosine ribohydrolase (EC 3.2.2.1), encoded by ECHM_RS06545 or ECHM_RS19835.
- ATP + Guanosine → ADP + GMP + proton in the cytosol. guanosine kinase (EC 2.7.1.73), encoded by ECHM_RS04340.
- Guanosine + Water + proton ⇌ Ammonium + xanthosine in the cytosol. Guanosine Aminohydrolase (EC 3.5.4.15), encoded by ECHM_RS20750.
- Water + xanthosine → D-ribose + Xanthine in the cytosol. Xanthosine hydrolase (EC 3.2.2.8), encoded by ECHM_RS06545 or ECHM_RS19835.
- Water + Xanthosine 5-phosphate → hydrogenphosphate + xanthosine in the cytosol. 5-Nucleotidase (XMP) (EC 3.1.3.5), encoded by ECHM_RS04325 or ECHM_RS10080 or ECHM_RS10075 or ECHM_RS10065.
- ADP + Reduced thioredoxin → dADP + Water + Oxidized thioredoxin in the cytosol. Ribonucleoside-Diphosphate Reductase (ADP) (EC 1.17.4.1), encoded by ECHM_RS19480 or (ECHM_RS17095 and ECHM_RS17105 and ECHM_RS17100) or ECHM_RS19485.
- GDP + Reduced thioredoxin → dGDP + Water + Oxidized thioredoxin in the cytosol. Ribonucleoside-Diphosphate Reductase (GDP) (EC 1.17.4.1), encoded by ECHM_RS19480 or (ECHM_RS17100 and ECHM_RS17095 and ECHM_RS17105) or ECHM_RS19485.
- Reduced thioredoxin + UDP → dUDP + Water + Oxidized thioredoxin in the cytosol. Ribonucleoside-Diphosphate Reductase (UDP) (EC 1.17.4.1), encoded by ECHM_RS19480 or (ECHM_RS17100 and ECHM_RS17105 and ECHM_RS17095) or ECHM_RS19485.
- ATP + Reduced thioredoxin → dATP + Water + Oxidized thioredoxin in the cytosol. ribonucleoside-triphosphate reductase (ATP) (EC 1.17.4.2), encoded by ECHM_RS07985.
- GTP + Reduced thioredoxin → dGTP + Water + Oxidized thioredoxin in the cytosol. ribonucleoside-triphosphate reductase (GTP) (EC 1.17.4.2), encoded by ECHM_RS07985.
- ATP + proton + sulfate → 5-adenylyl sulfate(2-) + Diphosphate in the cytosol. Sulfate Adenylyltransferase (EC 2.7.7.4), encoded by 752789.3.3344_10.peg or 752789.3.3345_9.peg.
- 5-adenylyl sulfate(2-) + ATP → ADP + proton + Phosphoadenosine phosphosulfate in the cytosol. Adenylyl-Sulfate Kinase (EC 2.7.1.25), encoded by 752789.3.3346.peg.
- ATP + Thymidine → ADP + dTMP + proton in the cytosol. Thymidine Kinase (ATP:Thymidine) (EC 2.7.1.145, 2.7.1.21), encoded by (WP_000068076.1 or ECHM_RS00545) or WP_001173653.1.
- ATP + UMP ⇌ ADP + UDP in the cytosol. UMP Kinase (EC 2.7.4.14, 2.7.4.22, 2.7.4.4), encoded by (ECHM_RS04355 or WP_001331495.1) or (ECHM_RS11645 or WP_001295237.1 or ECHM_RS09135).
- Cytidine + ITP(3-) → CMP + proton + IDP(3-) in the cytosol. ITPcytidine 5-phosphotransferase (EC 2.7.4.14), encoded by (WP_000125016.1 or ECHM_RS02355) or (WP_000808350.1 or ECHM_RS16445).
- ATP + IDP(3-) ⇌ ADP + ITP(3-) in the cytosol. Nucleoside-Diphosphate Kinase (ATP:IDP) (EC 2.7.4.6), encoded by ECHM_RS17905 or WP_000963841.1.

Genes: ECHM_RS08085, WP_001065732.1, ECHM_RS11505, 752789.3.824_17.peg, WP_001331495.1, ECHM_RS04355, WP_000281691.1, ECHM_RS10870, ECHM_RS14615, WP_001269535.1, ECHM_RS06165, WP_000917117.1, ECHM_RS14720, 752789.3.3346.peg, 752789.3.1629.peg, WP_001060227.1, ECHM_RS21065, ECHM_RS06425, ECHM_RS08080, ECHM_RS14730, ECHM_RS24710, ECHM_RS16565, WP_000207671.1, ECHM_RS14090, ECHM_RS20545, WP_001295424.1, ECHM_RS16445, WP_000808350.1, WP_000125016.1, ECHM_RS02355, WP_000567511.1, ECHM_RS22925, WP_001234777.1, ECHM_RS20550, ECHM_RS11645, WP_001295237.1, ECHM_RS09135, WP_001257012.1, ECHM_RS01525, WP_000068076.1, ECHM_RS00545, WP_001173653.1, ECHM_RS06775, WP_000283878.1, WP_000224879.1, 752789.3.1188.peg, 752789.3.3607_17.peg, ECHM_RS06545, ECHM_RS19835, ECHM_RS04340, ECHM_RS11005, WP_001314257.1, ECHM_RS16080, ECHM_RS16075, ECHM_RS16070, 752789.3.3608_19.peg, ECHM_RS17905, WP_000963841.1, 752789.3.3594_16.peg, ECHM_RS04325, ECHM_RS10080, ECHM_RS10075, ECHM_RS10065, WP_000057086.1, ECHM_RS16545, ECHM_RS11635, ECHM_RS18370, ECHM_RS19480, ECHM_RS17095, ECHM_RS17105, ECHM_RS17100, ECHM_RS19485, ECHM_RS07985, 752789.3.3344_10.peg, 752789.3.3345_9.peg, 752789.3.3238_20.peg, ECHM_RS20750